Biosynthesis of vancomycin group antibiotics in Escherichia coli Xuzhou21
Subsystem of Path2Models BMID000000142844, a genome-scale metabolic model of Escherichia coli Xuzhou21. It holds 1 reaction and 1 gene.
The model assigns no subsystems; reactions are grouped by the KEGG pathway of their KEGG reaction, so a group may be only a fragment of its pathway. Arrows are two-way because the pipeline did not curate directions.

reaction | equation | compartment | EC | gene rule | PMID
dTDPglucose 4,6-hydro-lyase | H2O + dTDP-4-dehydro-6-deoxy-alpha-D-glucose <-> dTDP-alpha-D-glucose | intracellular | 4.2.1.46 | CDCO157_4458 | -